A KEGG organism pathway
Organism: Congregibacter variabilis (Prokaryotes > Bacteria > other Gammaproteobacteria > Congregibacter)
Derived from the reference map by orthology, which does not show that the pathway is active here.

Reaction sequence 1
1. ADP => dADP. dADP + Thioredoxin disulfide + H2O <=> Thioredoxin + ADP (R02017, EC 1.17.4.1). Catalysed by ribonucleoside-diphosphate reductase alpha chain: R0135_09370; ribonucleoside-diphosphate reductase beta chain: R0135_09375.
2. dADP <=> dATP. ATP + dADP <=> ADP + dATP (R01137, EC 2.7.4.6). Catalysed by nucleoside-diphosphate kinase: ndk (R0135_00965).
3. New starting compound: GDP => dGDP. dGDP + Thioredoxin disulfide + H2O <=> GDP + Thioredoxin (R02019, EC 1.17.4.1). Catalysed by ribonucleoside-diphosphate reductase alpha chain: R0135_09370; ribonucleoside-diphosphate reductase beta chain: R0135_09375.
4. dGDP <=> dGTP. ATP + dGDP <=> ADP + dGTP (R01857, EC 2.7.4.6). Catalysed by nucleoside-diphosphate kinase: ndk.
5. New starting compound: CDP => dCDP. dCDP + Thioredoxin disulfide + H2O <=> Thioredoxin + CDP (R02024, EC 1.17.4.1). Catalysed by ribonucleoside-diphosphate reductase alpha chain: R0135_09370; ribonucleoside-diphosphate reductase beta chain: R0135_09375.
6. dCDP <=> dCTP. ATP + dCDP <=> ADP + dCTP (R02326, EC 2.7.4.6). Catalysed by nucleoside-diphosphate kinase: ndk.
7. New starting compound: UDP <=> dUDP. dUDP + Thioredoxin disulfide + H2O <=> Thioredoxin + UDP (R02018, EC 1.17.4.1). Catalysed by ribonucleoside-diphosphate reductase alpha chain: R0135_09370; ribonucleoside-diphosphate reductase beta chain: R0135_09375.
8. dUDP <=> dUTP. ATP + dUDP <=> ADP + dUTP (R02331, EC 2.7.4.6). Catalysed by nucleoside-diphosphate kinase: ndk.

Reaction sequence 2
1. IMP => Xanthosine 5'-phosphate. IMP + NAD+ + H2O <=> Xanthosine 5'-phosphate + NADH + H+ (R01130, EC 1.1.1.205). Catalysed by IMP dehydrogenase: guaB (R0135_00830).
2. Xanthosine 5'-phosphate => GMP. ATP + Xanthosine 5'-phosphate + Ammonia <=> AMP + Diphosphate + GMP (R01230, EC 6.3.5.2). Catalysed by GMP synthase (glutamine-hydrolysing): guaA (R0135_00835). Alternatively: ATP + Xanthosine 5'-phosphate + L-Glutamine + H2O <=> AMP + Diphosphate + GMP + L-Glutamate (R01231, EC 6.3.5.2). Catalysed by GMP synthase (glutamine-hydrolysing): guaA.
3. GMP <=> GDP. ATP + GMP <=> ADP + GDP (R00332, EC 2.7.4.8). Catalysed by guanylate kinase: gmk (R0135_11515).
4. GDP <=> GTP. ATP + GDP <=> ADP + GTP (R00330, EC 2.7.4.6). Catalysed by nucleoside-diphosphate kinase: ndk.

Reaction sequence 3
1. UMP <=> UDP. ATP + UMP <=> ADP + UDP (R00158, EC 2.7.4.22). Catalysed by uridylate kinase: pyrH (R0135_00035).
2. UDP <=> UTP. ATP + UDP <=> ADP + UTP (R00156, EC 2.7.4.6). Catalysed by nucleoside-diphosphate kinase: ndk.
3. UTP => CTP. ATP + UTP + Ammonia <=> ADP + Orthophosphate + CTP (R00571, EC 6.3.4.2). Catalysed by CTP synthase: R0135_05400. Alternatively: ATP + UTP + L-Glutamine + H2O <=> ADP + Orthophosphate + CTP + L-Glutamate (R00573, EC 6.3.4.2). Catalysed by CTP synthase: R0135_05400.
4. CTP <=> CDP. ATP + CDP <=> ADP + CTP (R00570, EC 2.7.4.6). Catalysed by nucleoside-diphosphate kinase: ndk.

Reaction sequence 4 (genes listed for only part of it)
1. AMP => IMP. Reaction R00181. No gene is listed for this step.
2. IMP => Inosine. IMP + H2O <=> Inosine + Orthophosphate (R01126, EC 3.1.3.5, 3.1.3.-). Catalysed by 5'-nucleotidase: R0135_02540; GMP/IMP 5'-nucleotidase: yrfG (R0135_15540).
3. From the substrate of step 1: AMP => Adenosine. AMP + H2O <=> Adenosine + Orthophosphate (R00183, EC 3.1.3.5). Catalysed by 5'-nucleotidase: R0135_02540.
4. Adenosine => Inosine. Adenosine + H2O <=> Inosine + Ammonia (R01560, EC 3.5.4.4). Catalysed by adenosine deaminase: R0135_00410; purine-nucleoside/S-methyl-5'-thioadenosine phosphorylase / adenosine deaminase: pgeF (R0135_17050).
5. Inosine <=> Hypoxanthine. Inosine + Orthophosphate <=> Hypoxanthine + alpha-D-Ribose 1-phosphate (R01863, EC 2.4.2.1). Catalysed by purine-nucleoside/S-methyl-5'-thioadenosine phosphorylase / adenosine deaminase: pgeF.
6. Hypoxanthine => Xanthine. Hypoxanthine + NAD+ + H2O <=> Xanthine + NADH + H+ (R01768, EC 1.17.1.4). Catalysed by xanthine dehydrogenase small subunit: xdhA (R0135_02750); xanthine dehydrogenase large subunit: xdhB (R0135_02745).
7. Xanthine => Urate. Xanthine + NAD+ + H2O <=> Urate + NADH + H+ (R02103, EC 1.17.1.4). Catalysed by xanthine dehydrogenase small subunit: xdhA; xanthine dehydrogenase large subunit: xdhB.

Reaction sequence 5
1. IMP => N6-(1,2-Dicarboxyethyl)-AMP. GTP + IMP + L-Aspartate <=> GDP + Orthophosphate + N6-(1,2-Dicarboxyethyl)-AMP (R01135, EC 6.3.4.4). Catalysed by adenylosuccinate synthase: R0135_15000.
2. N6-(1,2-Dicarboxyethyl)-AMP => AMP. N6-(1,2-Dicarboxyethyl)-AMP <=> Fumarate + AMP (R01083, EC 4.3.2.2). Catalysed by adenylosuccinate lyase: purB (R0135_02605).
3. AMP <=> ADP. ATP + AMP <=> 2 ADP (R00127, EC 2.7.4.3). Catalysed by adenylate kinase: adk (R0135_01850).
4. ADP <=> ATP. ATP + NDP <=> ADP + Nucleoside triphosphate (R00331, EC 2.7.4.6). Catalysed by nucleoside-diphosphate kinase: ndk.

Reaction sequence 6
1. GMP => Guanosine. GMP + H2O <=> Guanosine + Orthophosphate (R01227, EC 3.1.3.5, 3.1.3.-). Catalysed by 5'-nucleotidase: R0135_02540; GMP/IMP 5'-nucleotidase: yrfG.
2. Guanosine <=> Guanine. Guanosine + Orthophosphate <=> Guanine + alpha-D-Ribose 1-phosphate (R02147, EC 2.4.2.1). Catalysed by purine-nucleoside/S-methyl-5'-thioadenosine phosphorylase / adenosine deaminase: pgeF.
3. Guanine => Xanthine. Guanine + H2O <=> Xanthine + Ammonia (R01676, EC 3.5.4.3). Catalysed by guanine deaminase: guaD (R0135_02715).
4. Xanthine => Urate. Reaction R02103 (xdhA, xdhB), as in step 7 of reaction sequence 4.

Reaction sequence 7 (genes listed for only part of it)
1. UDP <=> dUDP. Reaction R02018 (R0135_09370, R0135_09375), as in step 7 of reaction sequence 1.
2. dUDP <=> dUTP. Reaction R02331 (ndk), as in step 8 of reaction sequence 1.
3. dUTP => dUMP. Reaction R02100. No gene is listed for this step.
4. dUMP => dTMP. dUMP + 5,10-Methylenetetrahydrofolate <=> Dihydrofolate + dTMP (R02101, EC 2.1.1.45). Catalysed by thymidylate synthase: R0135_11150.
5. dTMP => dTDP. ATP + dTMP <=> ADP + dTDP (R02094, EC 2.7.4.9). Catalysed by dTMP kinase: tmk (R0135_03085).
6. dTDP <=> dTTP. ATP + dTDP <=> ADP + dTTP (R02093, EC 2.7.4.6). Catalysed by nucleoside-diphosphate kinase: ndk.

Further reactions
- AMP => Adenine. AMP + H2O <=> Adenine + D-Ribose 5-phosphate (R00182, EC 3.2.2.4). Catalysed by pyrimidine/purine-5'-nucleotide nucleosidase: ppnN (R0135_08535).
- Adenine => Hypoxanthine. Adenine + H2O <=> Hypoxanthine + Ammonia (R01244, EC 3.5.4.2). Catalysed by adenine deaminase: R0135_13370; adenine deaminase: add (R0135_00355), R0135_00425.
- dGMP => Deoxyguanosine. dGMP + H2O <=> Deoxyguanosine + Orthophosphate (R01968, EC 3.1.3.5). Catalysed by 5'-nucleotidase: R0135_02540.
- dGMP <=> dGDP. ATP + dGMP <=> ADP + dGDP (R02090, EC 2.7.4.8). Catalysed by guanylate kinase: gmk.
- CMP => Cytosine. CMP + H2O <=> Cytosine + D-Ribose 5-phosphate (R00510, EC 3.2.2.10). Catalysed by pyrimidine/purine-5'-nucleotide nucleosidase: ppnN.
- UMP => Uridine. UMP + H2O <=> Uridine + Orthophosphate (R00963, EC 3.1.3.5). Catalysed by 5'-nucleotidase: R0135_02540.
- Uridine => UMP. ATP + Uridine <=> ADP + UMP (R00964, EC 2.7.1.48). Catalysed by uridine kinase: udk (R0135_01890).
- UMP => Uracil. UMP + H2O <=> Uracil + D-Ribose 5-phosphate (R12955, EC 3.2.2.10). Catalysed by pyrimidine/purine-5'-nucleotide nucleosidase: ppnN.
- Uridine => UMP. GTP + Uridine <=> GDP + UMP (R00968, EC 2.7.1.48). Catalysed by uridine kinase: udk.
- CMP => Cytidine. CMP + H2O <=> Cytidine + Orthophosphate (R00511, EC 3.1.3.5). Catalysed by 5'-nucleotidase: R0135_02540.
- Cytidine => CMP. ATP + Cytidine <=> ADP + CMP (R00513, EC 2.7.1.48). Catalysed by uridine kinase: udk.
- CMP <=> CDP. ATP + CMP <=> ADP + CDP (R00512, EC 2.7.4.25). Catalysed by CMP/dCMP kinase: cmk (R0135_06790).
- Cytidine => CMP. GTP + Cytidine <=> GDP + CMP (R00517, EC 2.7.1.48). Catalysed by uridine kinase: udk.
- dUMP => dUDP. ATP + dUMP <=> ADP + dUDP (R02098, EC 2.7.4.9). Catalysed by dTMP kinase: tmk.
- dUMP => Deoxyuridine. dUMP + H2O <=> Deoxyuridine + Orthophosphate (R02102, EC 3.1.3.5). Catalysed by 5'-nucleotidase: R0135_02540.
- Deoxyuridine => dUMP. ATP + Deoxyuridine <=> ADP + dUMP (R02099, EC 2.7.1.21). Catalysed by thymidine kinase: R0135_14735.
- dCMP => Deoxycytidine. dCMP + H2O <=> Deoxycytidine + Orthophosphate (R01664, EC 3.1.3.5). Catalysed by 5'-nucleotidase: R0135_02540.
- dCMP <=> dCDP. ATP + dCMP <=> ADP + dCDP (R01665, EC 2.7.4.25). Catalysed by CMP/dCMP kinase: cmk.
- dCTP => dUTP. dCTP + H2O <=> dUTP + Ammonia (R02325, EC 3.5.4.13). Catalysed by dCTP deaminase: dcd (R0135_17405).
- dTMP => Thymidine. dTMP + H2O <=> Thymidine + Orthophosphate (R01569, EC 3.1.3.5). Catalysed by 5'-nucleotidase: R0135_02540.
- Thymidine => dTMP. ATP + Thymidine <=> ADP + dTMP (R01567, EC 2.7.1.21). Catalysed by thymidine kinase: R0135_14735.
- dTMP => Thymine. dTMP + H2O <=> Thymine + 2-Deoxy-D-ribose 1-phosphate (R12956, EC 3.2.2.10). Catalysed by pyrimidine/purine-5'-nucleotide nucleosidase: ppnN.
- Thymidine <=> Thymine. Thymidine + Orthophosphate <=> Thymine + 2-Deoxy-D-ribose 1-phosphate (R01570, EC 2.4.2.4). Catalysed by thymidine phosphorylase: R0135_00905.
- dTTP => dTMP. dTTP + H2O <=> dTMP + Diphosphate (R11323, EC 3.6.1.9, 3.6.1.-). Catalysed by nucleoside triphosphate diphosphatase: mazG (R0135_01845); nucleoside triphosphate pyrophosphatase: R0135_07445.
- Adenosine <=> Adenine. Adenosine + Orthophosphate <=> Adenine + alpha-D-Ribose 1-phosphate (R01561, EC 2.4.2.1). Catalysed by purine-nucleoside/S-methyl-5'-thioadenosine phosphorylase / adenosine deaminase: pgeF.
- Xanthosine 5'-phosphate => Xanthosine. Xanthosine 5'-phosphate + H2O <=> Xanthosine + Orthophosphate (R02719, EC 3.1.3.5). Catalysed by 5'-nucleotidase: R0135_02540.
- ATP => AMP. ATP + H2O <=> AMP + Diphosphate (R00087, EC 3.6.1.9). Catalysed by nucleoside triphosphate diphosphatase: mazG.
- GTP => GMP. GTP + H2O <=> GMP + Diphosphate (R00426, EC 3.6.1.9). Catalysed by nucleoside triphosphate diphosphatase: mazG.
- UTP => UMP. UTP + H2O <=> UMP + Diphosphate (R00662, EC 3.6.1.9, 3.6.1.-). Catalysed by nucleoside triphosphate diphosphatase: mazG; nucleoside triphosphate pyrophosphatase: R0135_07445.
- CTP => CMP. CTP + H2O <=> CMP + Diphosphate (R00515, EC 3.6.1.9, 3.6.1.-). Catalysed by nucleoside triphosphate diphosphatase: mazG; nucleoside triphosphate pyrophosphatase: R0135_07445.
- XTP => Xanthosine 5'-phosphate. XTP + H2O <=> Xanthosine 5'-phosphate + Diphosphate (R02720, EC 3.6.1.66). Catalysed by XTP/dITP diphosphohydrolase: rdgB (R0135_11395).
- dIDP <=> dITP. ATP + dIDP <=> ADP + dITP (R03530, EC 2.7.4.6). Catalysed by nucleoside-diphosphate kinase: ndk.
- dITP => 2'-Deoxyinosine 5'-phosphate. dITP + H2O <=> 2'-Deoxyinosine 5'-phosphate + Diphosphate (R03531, EC 3.6.1.66). Catalysed by XTP/dITP diphosphohydrolase: rdgB.
- 2'-Deoxyinosine 5'-phosphate => Deoxyinosine. 2'-Deoxyinosine 5'-phosphate + H2O <=> Deoxyinosine + Orthophosphate (R12958, EC 3.1.3.5). Catalysed by 5'-nucleotidase: R0135_02540.
- IDP <=> ITP. ATP + IDP <=> ADP + ITP (R00722, EC 2.7.4.6). Catalysed by nucleoside-diphosphate kinase: ndk.
- dAMP <=> dADP. ATP + dAMP <=> ADP + dADP (R01547, EC 2.7.4.3). Catalysed by adenylate kinase: adk.
- dAMP => Deoxyadenosine. dAMP + H2O <=> Deoxyadenosine + Orthophosphate (R02088, EC 3.1.3.5). Catalysed by 5'-nucleotidase: R0135_02540.
- Deoxyadenosine => Deoxyinosine. Deoxyadenosine + H2O <=> Deoxyinosine + Ammonia (R02556, EC 3.5.4.4). Catalysed by adenosine deaminase: R0135_00410.

Name of this pathway: Nucleotide metabolism - Congregibacter variabilis
KEGG pathway cvb01232
Class: Pathway map

Modules complete in this genome
- Adenine ribonucleotide biosynthesis, IMP => ADP,ATP (M00049)
- Guanine ribonucleotide biosynthesis, IMP => GDP,GTP (M00050)
- Pyrimidine ribonucleotide biosynthesis, UMP => UDP/UTP,CDP/CTP (M00052)
- Deoxyribonucleotide biosynthesis, ADP/GDP/CDP/UDP => dATP/dGTP/dCTP/dUTP (M00053)
- Guanine ribonucleotide degradation, GMP => Urate (M00959)
- Adenine ribonucleotide degradation, AMP => Urate (M00958)
